SRR9275266.asm1 (Gibbons-Lab/2021_microbiome_course_data): Purine and Pyrimidine Biosynthesis
Organism: an organism or community that the file does not name
28 reactions and 29 genes.
The model file names no subsystems; reactions are grouped by the subsystem or pathway that their identifiers have in BiGG, VMH, KEGG or MetaCyc, so a group may be only a fragment of its pathway.

1. Adenylosuccinate synthase, EC 6.3.4.4
   L-Aspartate + GTP + IMP => N6-(1,2-Dicarboxyethyl)-AMP + GDP + 2 H+ + Phosphate  (cytosol)
   Genes: k79_184_2

2. Adenylsuccinate lyase, EC 4.3.2.2
   N6-(1,2-Dicarboxyethyl)-AMP <=> AMP + Fumarate  (cytosol)
   Genes: k79_126_27

3. Adenylosuccinate lyase, EC 4.3.2.2
   (S)-2-[5-Amino-1-(5-phospho-D-ribosyl)imidazole-4-carboxamido]succinate <=> 5-Amino-1-(5-Phospho-D-ribosyl)imidazole-4-carboxamide + Fumarate  (cytosol)
   Genes: k79_126_27

4. Phosphoribosylaminoimidazolecarboxamide formyltransferase, EC 2.1.2.3
   10-Formyltetrahydrofolate + 5-Amino-1-(5-Phospho-D-ribosyl)imidazole-4-carboxamide <=> 5-Formamido-1-(5-phospho-D-ribosyl)imidazole-4-carboxamide + 5,6,7,8-Tetrahydrofolate  (cytosol)
   Genes: k79_203_6 or k79_309_111

5. IMP cyclohydrolase, EC 2.1.2.3, 3.5.4.10
   H2O + IMP <=> 5-Formamido-1-(5-phospho-D-ribosyl)imidazole-4-carboxamide  (cytosol)
   Genes: k79_203_6 or k79_309_111

6. Phosphoribosylglycinamide formyltransferase, EC 2.1.2.2
   10-Formyltetrahydrofolate + N1-(5-Phospho-D-ribosyl)glycinamide <=> N2-Formyl-N1-(5-phospho-D-ribosyl)glycinamide + H+ + 5,6,7,8-Tetrahydrofolate  (cytosol)
   Genes: k79_290_30 or k79_304_80 or k79_49_40

7. Phosphoribosylformylglycinamidine synthase, EC 6.3.5.3
   ATP + N2-Formyl-N1-(5-phospho-D-ribosyl)glycinamide + L-Glutamine + H2O => ADP + 2-(Formamido)-N1-(5-phospho-D-ribosyl)acetamidine + L-Glutamate + 2 H+ + Phosphate  (cytosol)
   Genes: k79_286_7

8. Phosphoribosylaminoimidazole synthase, EC 6.3.3.1
   ATP + 2-(Formamido)-N1-(5-phospho-D-ribosyl)acetamidine => ADP + 5-amino-1-(5-phospho-D-ribosyl)imidazole + H+ + Phosphate  (cytosol)
   Genes: k79_49_40

9. Phosphoribosylaminoimidazole carboxylase, EC 6.3.4.18
   5-amino-1-(5-phospho-D-ribosyl)imidazole + ATP + Bicarbonate => 5-phosphoribosyl-5-carboxyaminoimidazole + ADP + H+ + Phosphate  (cytosol)
   Genes: k79_96_33

10. Phosphoribosylaminoimidazole carboxylase (mutase rxn), EC 5.4.99.18
   5-amino-1-(5-phospho-D-ribosyl)imidazole-4-carboxylate <=> 5-phosphoribosyl-5-carboxyaminoimidazole  (cytosol)
   Genes: k79_96_33

11. Fumarate dependent DHORD, EC 1.3.98.1
   (S)-Dihydroorotate + Fumarate => Orotate + Succinate  (cytosol)
   Genes: k79_134_54 or k79_58_17

12. Orotate phosphoribosyltransferase, EC 2.4.2.10
   Orotidine 5'-phosphate + Diphosphate <=> Orotate + 5-Phospho-alpha-D-ribose 1-diphosphate  (cytosol)
   Genes: k79_144_24

13. Glutamine phosphoribosyldiphosphate amidotransferase, EC 2.4.2.14
   L-Glutamine + H2O + 5-Phospho-alpha-D-ribose 1-diphosphate => L-Glutamate + Diphosphate + 5-Phospho-beta-D-ribosylamine  (cytosol)
   Genes: k79_267_67 or k79_37_7

14. Phosphoribosylglycinamide synthase, EC 6.3.4.13
   ATP + Glycine + 5-Phospho-beta-D-ribosylamine <=> ADP + N1-(5-Phospho-D-ribosyl)glycinamide + H+ + Phosphate  (cytosol)
   Genes: k79_49_40

15. GAR transformylase-T, EC 2.1.2.-
   ATP + Formate + N1-(5-Phospho-D-ribosyl)glycinamide => ADP + N2-Formyl-N1-(5-phospho-D-ribosyl)glycinamide + H+ + Phosphate  (cytosol)
   Genes: k79_290_30 or k79_304_80

16. Aspartate carbamoyltransferase, EC 2.1.3.2
   L-Aspartate + Carbamoyl phosphate => N-Carbamoyl-L-aspartate + H+ + Phosphate  (cytosol)
   Genes: k79_37_9 or k79_54_42 or (k79_267_14 and k79_54_42) or (k79_54_41 and k79_54_42)

17. Dihydroorotase, EC 3.5.2.3
   (S)-Dihydroorotate + H2O <=> N-Carbamoyl-L-aspartate + H+  (cytosol)
   Genes: k79_267_14 or k79_37_9

18. CTP synthase (glutamine), EC 6.3.4.2
   ATP + L-Glutamine + H2O + UTP => ADP + CTP + L-Glutamate + 2 H+ + Phosphate  (cytosol)
   Genes: k79_54_6

19. Dihydoorotic acid dehydrogenase (quinone8)
   (S)-Dihydroorotate + Ubiquinone-8 => Orotate + Ubiquinol-8  (cytosol)
   Genes: (k79_134_53 and k79_134_54) or (k79_134_53 and k79_58_17)

20. Dihydroorotic acid (menaquinone-8)
   (S)-Dihydroorotate + Menaquinone 8 => Menaquinol 8 + Orotate  (cytosol)
   Genes: k79_134_53 and k79_134_54

21. Dihydoorotic acid dehydrogenase  irreversible, EC 1.3.99.11
   (S)-Dihydroorotate + O2 => Hydrogen peroxide + Orotate  (cytosol)
   Genes: k79_134_54 or (k79_134_53 and k79_134_54)

22. IMP dehydrogenase, EC 1.1.1.205
   H2O + IMP + Nicotinamide adenine dinucleotide => H+ + Nicotinamide adenine dinucleotide - reduced + Xanthosine 5'-phosphate  (cytosol)
   Genes: k79_126_14

23. GMP synthase, EC 6.3.5.2
   ATP + Ammonium + Xanthosine 5'-phosphate => AMP + GMP + 2 H+ + Diphosphate  (cytosol)
   Genes: k79_321_14 or k79_321_15

24. Guanylate kinase  GMPdATP, EC 2.7.4.8
   DATP + GMP <=> DADP + GDP  (cytosol)
   Genes: k79_194_81

25. GMP synthase, EC 6.3.5.2
   ATP + L-Glutamine + H2O + Xanthosine 5'-phosphate => AMP + L-Glutamate + GMP + 2 H+ + Diphosphate  (cytosol)
   Genes: k79_321_14 or k79_321_15

26. Orotidine-5'-phosphate decarboxylase, EC 4.1.1.23
   H+ + Orotidine 5'-phosphate => CO2 + UMP  (cytosol)
   Genes: k79_309_236

27. Phosphoribosylaminoimidazolesuccinocarboxamide synthase, EC 6.3.2.6
   5-amino-1-(5-phospho-D-ribosyl)imidazole-4-carboxylate + L-Aspartate + ATP => (S)-2-[5-Amino-1-(5-phospho-D-ribosyl)imidazole-4-carboxamido]succinate + ADP + H+ + Phosphate  (cytosol)
   Genes: k79_309_245

28. YUMP synthetase
   Alpha-D-Ribose 5-phosphate + Uracil <=> H2O + Pseudouridine 5 phosphate  (cytosol)
   Genes: k79_44_15 or (k79_126_28 and k79_144_6)